AGORA2 Salmonella enterica subsp enterica serovar Enteritidis str 22510 1: Propanoate metabolism
Organism: Salmonella enterica subsp enterica serovar Enteritidis str 22510 1
11 reactions and 17 genes.

- (S)-propane-1,2-diol → H2O + Propanal in the cytosol. S Propane 1 2 diol dehydratase (EC 4.2.1.28), encoded by SEEE5101_RS28200 or SEEE5101_RS28190 or SEEE5101_RS28195.
- Acetoacetate + ATP + CoA → Acetoacetyl-CoA + AMP + Diphosphate in the cytosol. Acetoacetyl Coenzyme A:Acetate Coa-Transferase (EC 6.2.1.16), encoded by unknown gene and SEEE5101_RS32470.
- 2-Oxobutanoate + CoA → Formate + Propanoyl-CoA in the cytosol. 2-Oxobutanoate formate lyase (EC 2.3.1.54), encoded by (SEEE5101_RS29740 or SEEE5101_RS30175 or SEEE5101_RS43145 or SEEE5101_RS39665) or SEEE5101_RS39665.
- H2O + Oxaloacetate + Propanoyl-CoA → 2-methylcitrate(3-) + CoA + H+ in the cytosol. 2-Methylcitrate Synthase (EC 2.3.3.5), encoded by SEEE5101_RS30720.
- 2-methylcitrate(3-) → (Z)-but-2-ene-1,2,3-tricarboxylate + H2O in the cytosol. 2-methylcitrate dehydratase (EC 4.2.1.79), encoded by SEEE5101_RS30725.
- (Z)-but-2-ene-1,2,3-tricarboxylate + H2O → (2S,3R)-3-hydroxybutane-1,2,3-tricarboxylate in the cytosol. 2-methylisocitrate dehydratase (EC 4.2.1.99), no gene assigned.
- (2S,3R)-3-hydroxybutane-1,2,3-tricarboxylate ⇌ Pyruvate + Succinate in the cytosol. methylisocitrate lyase (EC 4.1.3.30), encoded by SEEE5101_RS30715.
- phosphate + Propanoyl-CoA → CoA + Propanoyl phosphate in the cytosol. Phosphate acetyltransferase (EC 2.3.1.8), encoded by SEEE5101_RS25470.
- ADP + Propanoyl phosphate ⇌ ATP + Propionate in the cytosol. Propionate kinase (EC 2.7.2.1), encoded by (SEEE5101_RS39670 or SEEE5101_RS25475) or SEEE5101_RS39670 or SEEE5101_RS28115.
- ATP + CoA + Propionate → ADP + phosphate + Propanoyl-CoA in the cytosol. Acetate Coenzyme A Ligase (ADP-Forming) (EC 6.2.1.13), encoded by SEEE5101_RS38380 and SEEE5101_RS30730.
- ATP + CoA + Propionate → AMP + Propanoyl-CoA + Diphosphate in the cytosol. Acetyl Coenzyme A Synthase (Propionate) (EC 6.2.1.17), encoded by SEEE5101_RS30730.

Genes: SEEE5101_RS28200, SEEE5101_RS28190, SEEE5101_RS28195, SEEE5101_RS32470, SEEE5101_RS38380, SEEE5101_RS30730, SEEE5101_RS30725, SEEE5101_RS30715, SEEE5101_RS30720, SEEE5101_RS29740, SEEE5101_RS30175, SEEE5101_RS43145, SEEE5101_RS39665, SEEE5101_RS39670, SEEE5101_RS25475, SEEE5101_RS28115, SEEE5101_RS25470